1732.0 (lanl/friendlyNets): Glycine, serine and threonine metabolism
Organism: Eubacterium oxidoreducens
17 reactions and 20 genes.
The model file names no subsystems; reactions are grouped by the subsystem or pathway that their identifiers have in BiGG, VMH, KEGG or MetaCyc, so a group may be only a fragment of its pathway.

1. ATP:L-aspartate 4-phosphotransferase (rxn00337_c0), EC 2.7.2.4
   ATP + L-Aspartate <-> 4-Phospho-L-aspartate + ADP  (cytosol)
   Genes: SDB33404.1

2. L-Aspartate-4-semialdehyde:NADP+ oxidoreductase (phosphorylating) (rxn01643_c0), EC 1.2.1.11
   NADPH + H+ + 4-Phospho-L-aspartate -> NADP + Phosphate + L-Aspartate4-semialdehyde  (cytosol)
   Genes: SDB08748.1

3. L-Homoserine:NAD+ oxidoreductase (rxn01301_c0), EC 1.1.1.3
   L-Homoserine + NAD <-> NADH + H+ + L-Aspartate4-semialdehyde  (cytosol)
   Genes: SDB33418.1

4. L-Homoserine:NADP+ oxidoreductase (rxn01302_c0), EC 1.1.1.3
   NADP + L-Homoserine <-> NADPH + H+ + L-Aspartate4-semialdehyde  (cytosol)
   Genes: SDB33418.1

5. Sarcosine:oxygen oxidoreductase (demethylating) (rxn00433_c0), EC 1.5.3.1
   Sarcosine + H2O + O2 -> Formaldehyde + H2O2 + Glycine  (cytosol)
   Genes: SDB17883.1

6. 5,10-Methylenetetrahydrofolate:glycine hydroxymethyltransferase (rxn00692_c0), EC 2.1.2.1
   H2O + Glycine + 5-10-Methylenetetrahydrofolate <-> Tetrahydrofolate + L-Serine  (cytosol)
   Genes: SDB26756.1

7. L-serine ammonia-lyase (rxn00165_c0), EC 4.2.1.13, 4.3.1.17, 4.3.1.19
   L-Serine -> Pyruvate + NH3  (cytosol)
   Genes: SDB19928.1

8. L-serine hydro-lyase [adding 1-C-(indol-3-yl)glycerol 3-phosphate; L-tryptophan and glyceraldehyde-3-phosphate-forming] (rxn01964_c0), EC 4.2.1.20
   L-Serine + Indoleglycerol phosphate -> H2O + L-Tryptophan + Glyceraldehyde3-phosphate  (cytosol)
   Genes: SDB07620.1 and SDB07627.1

9. L-serine hydro-lyase (adding homocysteine; L-cystathionine-forming) (rxn15167_c0), EC 4.2.1.22
   L-Serine + Homocysteine <-> (2R)-2-azaniumyl-4-{[(2R)-2-azaniumyl-2-carboxylatoethyl]sulfanyl}butanoate + H2O  (cytosol)
   Genes: SDB27009.1 or SDB02493.1

10. ATP:L-homoserine O-phosphotransferase (rxn01300_c0), EC 2.7.1.39
   ATP + L-Homoserine -> O-Phospho-L-homoserine + ADP + H+  (cytosol)
   Genes: SDB01710.1

11. O-phospho-L-homoserine phosphate-lyase (adding water;L-threonine-forming) (rxn01069_c0), EC 4.2.3.1, 4.2.99.2
   H2O + O-Phospho-L-homoserine -> Phosphate + L-Threonine  (cytosol)
   Genes: SDB08819.1

12. L-threonine ammonia-lyase (2-oxobutanoate-forming) (rxn00737_c0), EC 4.3.1.19
   L-Threonine -> 2-Oxobutyrate + NH3  (cytosol)
   Genes: SDB19928.1

13. O-phospho-L-serine phosphohydrolase (rxn00420_c0), EC 3.1.3.3
   phosphoserine + H2O -> Phosphate + L-Serine  (cytosol)
   Genes: SDB01710.1

14. 3-Phospho-D-glycerate:NAD+ 2-oxidoreductase (rxn01101_c0), EC 1.1.1.95
   NAD + 3-Phosphoglycerate <-> 3-Phosphonooxypyruvate + NADH + H+  (cytosol)
   Genes: SDB13187.1 or SDB01690.1

15. 3-Phosphoserine:2-oxoglutarate aminotransferase (rxn02914_c0), EC 2.6.1.52
   2-Oxoglutarate + phosphoserine <-> L-Glutamate + 3-Phosphonooxypyruvate  (cytosol)
   Genes: SDB13175.1

16. L-cystathionine cysteine-lyase (deaminating; 2-oxobutanoate-forming) (rxn00742_c0), EC 4.4.1.1
   H2O + Cystathionine -> NH3 + L-Cysteine + 2-Oxobutyrate  (cytosol)
   Genes: SDB27019.1 or SDB02484.1

17. choline dehydrogenase (rxn10770_c0), EC 1.1.1.1
   NAD + Choline <-> Betaine aldehyde + NADH + H+  (cytosol)
   Genes: SDB33590.1 or SDB22014.1 or SDB11836.1